Chlorocyclohexane and chlorobenzene degradation - Pseudomonas putida NBRC 14164
KEGG pathway ppun00361
Organism: Pseudomonas putida NBRC 14164 (Prokaryotes > Bacteria > other Gammaproteobacteria > Pseudomonas)
Projected from a reference pathway through KEGG orthologs, so not all of it need apply to this organism.
Class: Metabolism > Xenobiotics biodegradation and metabolism

Reactions
* 2-Chloromaleylacetate => 2-Maleylacetate. 2-Chloromaleylacetate + NADH <=> 2-Maleylacetate + NAD+ + Cl- (R05355, EC 1.3.1.32). Catalysed by maleylacetate reductase: macA (PP4_21460).
* Benzene-1,2,4-triol => 2-Maleylacetate. Benzene-1,2,4-triol + Oxygen <=> 2-Maleylacetate (R03891, EC 1.13.11.37). Catalysed by hydroxyquinol 1,2-dioxygenase: PP4_21440.
* 2,5-Dichloro-4-oxohex-2-enedioate => 2-Chloro-3-oxoadipate. 2,5-Dichloro-4-oxohex-2-enedioate + 2 NADH + 2 H+ <=> 2-Chloro-3-oxoadipate + Hydrochloric acid + 2 NAD+ (R06848, EC 1.3.1.32). Catalysed by maleylacetate reductase: macA.
* 4-Chlorocatechol => 3-Chloro-cis,cis-muconate. 4-Chlorocatechol + Oxygen <=> 3-Chloro-cis,cis-muconate (R04258, EC 1.13.11.1). Catalysed by catechol 1,2-dioxygenase: catA (PP4_21190), catA2 (PP4_48170).
* 3-Chloro-cis,cis-muconate => Protoanemonin. 3-Chloro-cis,cis-muconate <=> Protoanemonin + Hydrochloric acid + CO2 (R05390, EC 5.5.1.1). Catalysed by muconate cycloisomerase: catB (PP4_21170).
* Tetrachlorocatechol => Tetrachloro-cis,cis-muconate. Tetrachlorocatechol + Oxygen <=> Tetrachloro-cis,cis-muconate (R09134, EC 1.13.11.1). Catalysed by catechol 1,2-dioxygenase: catA, catA2.
* 2,3,5-Trichloromaleylacetate => 2,4-Dichloro-3-oxoadipate. 2,3,5-Trichloromaleylacetate + 2 NADH + 2 H+ <=> 2,4-Dichloro-3-oxoadipate + 2 NAD+ + Hydrochloric acid (R09137, EC 1.3.1.32). Catalysed by maleylacetate reductase: macA.
* 2,3,5-Trichloromaleylacetate => 2,4-Dichloro-3-oxoadipate. 2,3,5-Trichloromaleylacetate + 2 NADPH + 2 H+ <=> 2,4-Dichloro-3-oxoadipate + 2 NADP+ + Hydrochloric acid (R09138, EC 1.3.1.32). Catalysed by maleylacetate reductase: macA.
